One subsystem of AGORA2 Campylobacter jejuni subsp jejuni ICDCCJ07002, a genome-scale metabolic model of Campylobacter jejuni subsp jejuni ICDCCJ07002, version 2.01: 8 reactions and 8 genes.

1. N-acetylglutamate synthase, EC 2.3.1.1
   Acetyl-CoA + L-glutamate → N-acetyl-L-glutamate(2-) + CoA + H+  (cytosol)
   Genes: 1295394.3.1158_2.peg

2. Acetylornithine deacetylase, reversible, EC 3.5.1.14, 3.5.1.16
   N(2)-acetyl-L-ornithine + H2O ⇌ Acetate + Ornithine  (cytosol)
   Genes: 1295394.3.1160_8.peg

3. Glycine Amidinotransferase, Cytosolic, EC 2.1.4.1
   L-arginine + Glycine ⇌ guanidinoacetic acid + Ornithine  (cytosol)
   Genes: H840_RS02005 or WP_002854543.1

4. ornithine carbamoyltransferase, EC 2.1.3.3
   Carbamoyl phosphate + Ornithine ⇌ L-citrulline + H+ + phosphate  (cytosol)
   Genes: 1295394.3.238_21.peg

5. Ornithine Decarboxylase, EC 4.1.1.17
   H+ + Ornithine → CO2 + Putrescine  (cytosol)
   Genes: H840_RS01900 or WP_002854538.1

6. Spermidine Synthase, EC 2.5.1.16
   S-Adenosylmethioninamine + Putrescine → 5-Methylthioadenosine + H+ + Spermidine  (cytosol)

7. N-acetyl-g-glutamyl-phosphate reductase, EC 1.2.1.38
   2-acetamido-5-oxopentanoate + NADP+ + phosphate ⇌ N-acetyl-L-gamma-glutamyl phosphate(3-) + H+ + NADPH  (cytosol)
   Genes: 1295394.3.1159_5.peg

8. L-Glutamate 5-Semialdehyde Dehydratase (Spontaneous)
   L-Glutamate 5-semialdehyde → 1-Pyrroline-5-carboxylate + H2O + H+  (cytosol)

Genes: 1295394.3.1158_2.peg, 1295394.3.1160_8.peg, 1295394.3.1159_5.peg, H840_RS02005, WP_002854543.1, 1295394.3.238_21.peg, H840_RS01900, WP_002854538.1

Subsystem: Urea cycle